Metabolic pathways - Legionella pneumophila subsp. pneumophila ATCC 43290 (serogroup 12) (part 4 of 6)
KEGG pathway lpe01100
Organism: Legionella pneumophila subsp. pneumophila ATCC 43290 (serogroup 12) (Prokaryotes > Bacteria > other Gammaproteobacteria > Legionella)
Genes are placed on KEGG's reference pathway by orthology. The organism may not use every step.

Adenine ribonucleotide degradation, AMP => Urate (module M00958, partly present)
5) Inosine <=> Hypoxanthine. Inosine + Orthophosphate <=> Hypoxanthine + alpha-D-Ribose 1-phosphate (R01863, EC 2.4.2.1). Catalysed by purine-nucleoside phosphorylase: lp12_1372; purine-nucleoside/S-methyl-5'-thioadenosine phosphorylase / adenosine deaminase: lp12_1270.
6) Hypoxanthine <=> Xanthine. Reaction R01768 or R01769. No gene is listed for this step.
7) Xanthine <=> Urate. Reaction R02103 or R02107. No gene is listed for this step.

GABA (gamma-Aminobutyrate) shunt (module M00027, partly present)
1) L-Glutamate <=> 4-Aminobutanoate. Reaction R00261. No gene is listed for this step.
2) 4-Aminobutanoate <=> Succinate semialdehyde. 4-Aminobutanoate + 2-Oxoglutarate <=> Succinate semialdehyde + L-Glutamate (R01648, EC 2.6.1.19). Catalysed by 4-aminobutyrate aminotransferase / (S)-3-amino-2-methylpropionate transaminase / 5-aminovalerate transaminase: lp12_0243.
3) Succinate semialdehyde <=> Succinate. Succinate semialdehyde + NAD+ + H2O <=> Succinate + NADH + H+ (R00713, EC 1.2.1.16). Catalysed by succinate-semialdehyde dehydrogenase / glutarate-semialdehyde dehydrogenase: lp12_1521. Alternatively: Succinate semialdehyde + NADP+ + H2O <=> Succinate + NADPH + H+ (R00714, EC 1.2.1.16, 1.2.1.79). Catalysed by succinate-semialdehyde dehydrogenase / glutarate-semialdehyde dehydrogenase: lp12_1521.

Methionine degradation (module M00035, partly present)
1) L-Methionine <=> S-Adenosyl-L-methionine. Orthophosphate + Diphosphate + S-Adenosyl-L-methionine <=> ATP + L-Methionine + H2O (R00177, EC 2.5.1.6). Catalysed by S-adenosylmethionine synthetase: metK (lp12_1963).
2) S-Adenosyl-L-methionine <=> S-Adenosyl-L-homocysteine. S-Adenosyl-L-methionine + DNA cytosine <=> S-Adenosyl-L-homocysteine + 5-Methylcytosine in DNA (R04858, EC 2.1.1.37). Catalysed by DNA (cytosine-5)-methyltransferase 1: lp12_1037.
3) S-Adenosyl-L-homocysteine <=> L-Homocysteine. S-Adenosyl-L-homocysteine + H2O <=> Adenosine + L-Homocysteine (R00192, EC 3.13.2.1). Catalysed by adenosylhomocysteinase: lp12_1962, lp12_2164.
4) L-Serine + L-Homocysteine <=> L-Cystathionine. Reaction R01290. No gene is listed for this step.

C1-unit interconversion, prokaryotes (module M00140, partly present)
1) Tetrahydrofolate <=> 5,10-Methylenetetrahydrofolate. 5,10-Methylenetetrahydrofolate + Glycine + H2O <=> Tetrahydrofolate + L-Serine (R00945, EC 2.1.2.1). Catalysed by glycine hydroxymethyltransferase: lp12_0734.
2) 5,10-Methylenetetrahydrofolate <=> 5,10-Methenyltetrahydrofolate. 5,10-Methylenetetrahydrofolate + NADP+ <=> 5,10-Methenyltetrahydrofolate + NADPH (R01220, EC 1.5.1.5). Catalysed by methylenetetrahydrofolate dehydrogenase (NADP+) / methenyltetrahydrofolate cyclohydrolase: lp12_1235.
3) 5,10-Methenyltetrahydrofolate <=> 10-Formyltetrahydrofolate. 5,10-Methenyltetrahydrofolate + H2O <=> 10-Formyltetrahydrofolate + H+ (R01655, EC 3.5.4.9). Catalysed by methylenetetrahydrofolate dehydrogenase (NADP+) / methenyltetrahydrofolate cyclohydrolase: lp12_1235.
4) 10-Formyltetrahydrofolate <=> Tetrahydrofolate. Reaction R00943. No gene is listed for this step.

Pantothenate biosynthesis, valine/L-aspartate => pantothenate (module M00119, partly present)
1) L-Valine <=> 3-Methyl-2-oxobutanoic acid. Reaction R01214. No gene is listed for this step.
2) 3-Methyl-2-oxobutanoic acid <=> 2-Dehydropantoate. 5,10-Methylenetetrahydrofolate + 3-Methyl-2-oxobutanoic acid + H2O <=> Tetrahydrofolate + 2-Dehydropantoate (R01226, EC 2.1.2.11). Catalysed by 3-methyl-2-oxobutanoate hydroxymethyltransferase: lp12_2654.
3) 2-Dehydropantoate <=> (R)-Pantoate. Reaction R02472. No gene is listed for this step.
4) New starting compound: L-Aspartate <=> beta-Alanine. L-Aspartate <=> beta-Alanine + CO2 (R00489, EC 4.1.1.11). Catalysed by aspartate 1-decarboxylase: lp12_2918.
5) (R)-Pantoate + beta-Alanine <=> Pantothenate. ATP + (R)-Pantoate + beta-Alanine <=> AMP + Diphosphate + Pantothenate (R02473, EC 6.3.2.1). Catalysed by pantoate--beta-alanine ligase: lp12_2655.

Arginine succinyltransferase pathway, arginine => glutamate (module M00879, partly present)
1) L-Arginine <=> N2-Succinyl-L-arginine. Succinyl-CoA + L-Arginine <=> CoA + N2-Succinyl-L-arginine (R00832, EC 2.3.1.109). Catalysed by arginine N-succinyltransferase: lp12_1644.
2) N2-Succinyl-L-arginine <=> N2-Succinyl-L-ornithine. N2-Succinyl-L-arginine + 2 H2O <=> N2-Succinyl-L-ornithine + CO2 + 2 Ammonia (R04189, EC 3.5.3.23). Catalysed by succinylarginine dihydrolase: lp12_1646.
3) N2-Succinyl-L-ornithine <=> N-Succinyl-L-glutamate 5-semialdehyde. Reaction R04217. No gene is listed for this step.
4) N-Succinyl-L-glutamate 5-semialdehyde <=> N-Succinyl-L-glutamate. N-Succinyl-L-glutamate 5-semialdehyde + NAD+ + H2O <=> N-Succinyl-L-glutamate + NADH + H+ (R05049, EC 1.2.1.71). Catalysed by succinylglutamic semialdehyde dehydrogenase: lp12_1645.
5) N-Succinyl-L-glutamate <=> L-Glutamate. Reaction R00411. No gene is listed for this step.

Guanine ribonucleotide degradation, GMP => Urate (module M00959, partly present)
1) GMP <=> Guanosine. GMP + H2O <=> Guanosine + Orthophosphate (R01227, EC 3.1.3.5). Catalysed by 5'-nucleotidase: lp12_2670; 5'/3'-nucleotidase: surE.
2) Guanosine <=> Guanine. Guanosine + Orthophosphate <=> Guanine + alpha-D-Ribose 1-phosphate (R02147, EC 2.4.2.1). Catalysed by purine-nucleoside phosphorylase: lp12_1372; purine-nucleoside/S-methyl-5'-thioadenosine phosphorylase / adenosine deaminase: lp12_1270.
3) Guanine <=> Xanthine. Guanine + H2O <=> Xanthine + Ammonia (R01676, EC 3.5.4.3). Catalysed by guanine deaminase: lp12_1925.
4) Xanthine <=> Urate. Reaction R02103 or R02107. No gene is listed for this step.

Thiamine salvage pathway, HMP/HET => TMP (module M00899, partly present)
1) 5-(2-Hydroxyethyl)-4-methylthiazole <=> 4-Methyl-5-(2-phosphooxyethyl)thiazole. Reaction R04448. No gene is listed for this step.
2) New starting compound: 4-Amino-5-hydroxymethyl-2-methylpyrimidine <=> 4-Amino-2-methyl-5-(phosphooxymethyl)pyrimidine. ATP + 4-Amino-5-hydroxymethyl-2-methylpyrimidine <=> ADP + 4-Amino-2-methyl-5-(phosphooxymethyl)pyrimidine (R03471, EC 2.7.1.49). Catalysed by hydroxymethylpyrimidine kinase / phosphomethylpyrimidine kinase / thiamine-phosphate diphosphorylase: lp12_1506.
3) 4-Amino-2-methyl-5-(phosphooxymethyl)pyrimidine <=> 4-Amino-5-hydroxymethyl-2-methylpyrimidine diphosphate. ATP + 4-Amino-2-methyl-5-(phosphooxymethyl)pyrimidine <=> ADP + 4-Amino-5-hydroxymethyl-2-methylpyrimidine diphosphate (R04509, EC 2.7.4.7). Catalysed by hydroxymethylpyrimidine kinase / phosphomethylpyrimidine kinase / thiamine-phosphate diphosphorylase: lp12_1506.
4) 4-Amino-5-hydroxymethyl-2-methylpyrimidine diphosphate + 4-Methyl-5-(2-phosphooxyethyl)thiazole <=> Thiamin monophosphate. 4-Amino-5-hydroxymethyl-2-methylpyrimidine diphosphate + 4-Methyl-5-(2-phosphooxyethyl)thiazole <=> Diphosphate + Thiamin monophosphate (R03223, EC 2.5.1.3). Catalysed by hydroxymethylpyrimidine kinase / phosphomethylpyrimidine kinase / thiamine-phosphate diphosphorylase: lp12_1506.

UDP-MurNAc biosynthesis, anhMurNAc => UDP-MurNAc (module M00996, partly present)
1) 1,6-Anhydro-N-acetyl-beta-muramate <=> N-Acetylmuramic acid 6-phosphate. ATP + 1,6-Anhydro-N-acetyl-beta-muramate + H2O <=> ADP + N-Acetylmuramic acid 6-phosphate (R12755, EC 2.7.1.170). Catalysed by anhydro-N-acetylmuramic acid kinase: lp12_1341.
2) N-Acetylmuramic acid 6-phosphate <=> N-Acetylmuramate. Reaction R11785. No gene is listed for this step.
3) N-Acetylmuramate <=> N-Acetylmuramic acid alpha-1-phosphate. N-Acetylmuramate + ATP <=> N-Acetylmuramic acid alpha-1-phosphate + ADP (R11024, EC 2.7.1.221). Catalysed by N-acetylmuramate 1-kinase: lp12_0299.
4) N-Acetylmuramic acid alpha-1-phosphate <=> UDP-N-acetylmuramate. N-Acetylmuramic acid alpha-1-phosphate + UTP <=> UDP-N-acetylmuramate + Diphosphate (R11025, EC 2.7.7.99). Catalysed by N-acetyl-alpha-D-muramate 1-phosphate uridylyltransferase: lp12_0298.

GDP-DDmanHep biosynthesis, sedoheptulose-7P => GDP-DDmanHep (module M01028, partly present)
1) Sedoheptulose 7-phosphate <=> D-glycero-alpha-D-manno-Heptose 7-phosphate (R09769, EC 5.3.1.28). Catalysed by D-sedoheptulose 7-phosphate isomerase: lp12_2985.
2) D-glycero-alpha-D-manno-Heptose 7-phosphate <=> D-glycero-alpha-D-manno-Heptose 1,7-bisphosphate. Reaction R09770. No gene is listed for this step.
3) D-glycero-alpha-D-manno-Heptose 1,7-bisphosphate <=> D-glycero-alpha-D-manno-Heptose 1-phosphate. D-glycero-alpha-D-manno-Heptose 1,7-bisphosphate + H2O <=> D-glycero-alpha-D-manno-Heptose 1-phosphate + Orthophosphate (R09771, EC 3.1.3.83). Catalysed by D-glycero-D-manno-heptose 1,7-bisphosphate phosphatase: lp12_1777.
4) D-glycero-alpha-D-manno-Heptose 1-phosphate <=> GDP-D-glycero-alpha-D-manno-heptose. Reaction R09772. No gene is listed for this step.

UDP-GalNAcA biosynthesis, UDP-GlcNAc => UDP-GalNAcA (module M01036, partly present)
1) UDP-N-acetyl-alpha-D-glucosamine <=> UDP-N-acetyl-2-amino-2-deoxy-D-glucuronate. UDP-N-acetyl-alpha-D-glucosamine + 2 NAD+ + H2O <=> UDP-N-acetyl-2-amino-2-deoxy-D-glucuronate + 2 NADH + 2 H+ (R00421, EC 1.1.1.136). Catalysed by UDP-N-acetyl-D-glucosamine/UDP-N-acetyl-D-galactosamine dehydrogenase: lp12_0849.
2) UDP-N-acetyl-2-amino-2-deoxy-D-glucuronate <=> UDP-N-acetyl-D-galactosaminuronic acid. Reaction R08706. No gene is listed for this step.
3) From the substrate of step 1: UDP-N-acetyl-alpha-D-glucosamine <=> UDP-N-acetyl-D-galactosamine. Reaction R00418. No gene is listed for this step.
4) UDP-N-acetyl-D-galactosamine <=> UDP-N-acetyl-D-galactosaminuronic acid. UDP-N-acetyl-D-galactosamine + 2 NAD+ + H2O <=> UDP-N-acetyl-D-galactosaminuronic acid + 2 NADH + 2 H+ (R06894, EC 1.1.1.-). Catalysed by UDP-N-acetyl-D-glucosamine/UDP-N-acetyl-D-galactosamine dehydrogenase: lp12_0849.

Further reactions
* 3-Oxopropanoate <=> 3-Hydroxypropanoate. 3-Hydroxypropanoate + NADP+ <=> 3-Oxopropanoate + NADPH + H+ (R09289, EC 1.1.1.-). Catalysed by 3-hydroxy acid dehydrogenase / malonic semialdehyde reductase: lp12_0289.
* 3-Hydroxypropionyl-CoA <=> Propenoyl-CoA. 3-Hydroxypropionyl-CoA <=> Propenoyl-CoA + H2O (R03045, EC 4.2.1.17). Catalysed by 3-hydroxyacyl-CoA dehydrogenase / enoyl-CoA hydratase / 3-hydroxybutyryl-CoA epimerase: lp12_1534.
* Propanoyl-CoA <=> (S)-Methylmalonyl-CoA. ATP + Propanoyl-CoA + HCO3- <=> ADP + Orthophosphate + (S)-Methylmalonyl-CoA (R01859, EC 6.4.1.3). Catalysed by propionyl-CoA carboxylase beta subunit: lp12_2219.
* 4-Hydroxy-2-oxopentanoate <=> Pyruvate + Acetaldehyde. Acetaldehyde + Pyruvate <=> 4-Hydroxy-2-oxopentanoate (R00750, EC 4.1.3.39). Catalysed by 4-hydroxy 2-oxovalerate aldolase: lp12_2674.
* 3-Oxo-OPC8-CoA <=> OPC6-CoA. OPC6-CoA + Acetyl-CoA <=> CoA + 3-Oxo-OPC8-CoA (R07891, EC 2.3.1.16). Catalysed by acetyl-CoA acyltransferase: lp12_1291.
* 3-Oxo-OPC6-CoA <=> OPC4-CoA. OPC4-CoA + Acetyl-CoA <=> CoA + 3-Oxo-OPC6-CoA (R07895, EC 2.3.1.16). Catalysed by acetyl-CoA acyltransferase: lp12_1291.
* 3-Oxo-OPC4-CoA <=> (+)-7-Isojasmonic acid CoA. (+)-7-Isojasmonic acid CoA + Acetyl-CoA <=> CoA + 3-Oxo-OPC4-CoA (R07899, EC 2.3.1.16). Catalysed by acetyl-CoA acyltransferase: lp12_1291.
* Acetoacetyl-CoA <=> (R)-3-Hydroxybutanoyl-CoA. (R)-3-Hydroxybutanoyl-CoA + NADP+ <=> Acetoacetyl-CoA + NADPH + H+ (R01977, EC 1.1.1.36). Catalysed by acetoacetyl-CoA reductase: lp12_0566, lp12_0567.
* D-Erythrose 4-phosphate + Glycerone phosphate <=> Sedoheptulose 1,7-bisphosphate. Sedoheptulose 1,7-bisphosphate <=> Glycerone phosphate + D-Erythrose 4-phosphate (R01829, EC 4.1.2.13). Catalysed by fructose-bisphosphate aldolase, class I: lp12_0473.
* 5'-Methylthioadenosine <=> S-Methyl-5-thio-D-ribose 1-phosphate. 5'-Methylthioadenosine + Orthophosphate <=> Adenine + S-Methyl-5-thio-D-ribose 1-phosphate (R01402, EC 2.4.2.28). Catalysed by purine-nucleoside/S-methyl-5'-thioadenosine phosphorylase / adenosine deaminase: lp12_1270.
* Uroporphyrinogen III <=> Precorrin 2. 2 S-Adenosyl-L-methionine + Uroporphyrinogen III <=> 2 S-Adenosyl-L-homocysteine + Precorrin 2 (R03194, EC 2.1.1.107). Catalysed by uroporphyrin-III C-methyltransferase: lp12_2729.
* trans-Anhydromevalonate 5-phosphate <=> Isopentenyl phosphate. trans-Anhydromevalonate 5-phosphate <=> Isopentenyl phosphate + CO2 (R12895, EC 4.1.1.126). Catalysed by flavin prenyltransferase: lp12_2872.
* 5-Aminopentanoate <=> 5-Oxopentanoate. 5-Aminopentanoate + 2-Oxoglutarate <=> 5-Oxopentanoate + L-Glutamate (R02274, EC 2.6.1.48). Catalysed by 4-aminobutyrate aminotransferase / (S)-3-amino-2-methylpropionate transaminase / 5-aminovalerate transaminase: lp12_0243.
* 5-Oxopentanoate <=> Glutarate. 5-Oxopentanoate + NAD+ + H2O <=> Glutarate + NADH + H+ (R02401, EC 1.2.1.20). Catalysed by succinate-semialdehyde dehydrogenase / glutarate-semialdehyde dehydrogenase: lp12_1521.
* Glutaryl-CoA <=> Crotonoyl-CoA. Glutaryl-CoA + Electron-transferring flavoprotein <=> Crotonoyl-CoA + Reduced electron-transferring flavoprotein + CO2 (R02488, EC 1.3.8.6). Catalysed by glutaryl-CoA dehydrogenase: lp12_2573.
* L-2-Aminoadipate 6-semialdehyde <=> L-2-Aminoadipate (R13037). Catalysed by L-aminoadipate-semialdehyde dehydrogenase: lp12_1289.
* 2-Phosphoglycolate <=> Glycolate. 2-Phosphoglycolate + H2O <=> Glycolate + Orthophosphate (R01334, EC 3.1.3.18). Catalysed by phosphoglycolate phosphatase: lp12_2286.
* Uridine <=> alpha-D-Ribose 1-phosphate. Uridine + Orthophosphate <=> Uracil + alpha-D-Ribose 1-phosphate (R01876, EC 2.4.2.3). Catalysed by uridine phosphorylase: lp12_1354.
* 1-Deoxy-D-xylulose 5-phosphate + Iminoglycine + Thiocarboxy-[sulfur-carrier protein] <=> 2-[(2R,5Z)-2-Carboxy-4-methylthiazol-5(2H)-ylidene]ethyl phosphate. 1-Deoxy-D-xylulose 5-phosphate + Iminoglycine + Thiocarboxy-[sulfur-carrier protein] <=> 2-[(2R,5Z)-2-Carboxy-4-methylthiazol-5(2H)-ylidene]ethyl phosphate + Sulfur-carrier protein + 2 H2O (R10247, EC 2.8.1.10). Catalysed by thiazole synthase: lp12_1505.
* 4-Amino-5-hydroxymethyl-2-methylpyrimidine diphosphate + 2-(2-Carboxy-4-methylthiazol-5-yl)ethyl phosphate <=> Thiamin monophosphate. 4-Amino-5-hydroxymethyl-2-methylpyrimidine diphosphate + 2-(2-Carboxy-4-methylthiazol-5-yl)ethyl phosphate <=> Thiamin monophosphate + Diphosphate + CO2 (R10712, EC 2.5.1.3). Catalysed by hydroxymethylpyrimidine kinase / phosphomethylpyrimidine kinase / thiamine-phosphate diphosphorylase: lp12_1506.
* Thiamin monophosphate <=> Thiamin diphosphate. ATP + Thiamin monophosphate <=> ADP + Thiamin diphosphate (R00617, EC 2.7.4.16). Catalysed by thiamine-monophosphate kinase: lp12_0737.
* Demethylmenaquinol <=> Menaquinol. Demethylmenaquinol + S-Adenosyl-L-methionine <=> Menaquinol + S-Adenosyl-L-homocysteine (R09736, EC 2.1.1.163). Catalysed by demethylmenaquinone methyltransferase / 2-methoxy-6-polyprenyl-1,4-benzoquinol methylase: lp12_2891.
* L-Cystathionine <=> L-Homocysteine. L-Cystathionine + H2O <=> L-Homocysteine + Ammonia + Pyruvate (R01286, EC 4.4.1.13). Catalysed by cysteine-S-conjugate beta-lyase: lp12_0911.
* 5-Carboxy-2-pentenoyl-CoA <=> (3S)-3-Hydroxyadipyl-CoA. 5-Carboxy-2-pentenoyl-CoA + H2O <=> (3S)-3-Hydroxyadipyl-CoA (R06942, EC 4.2.1.17). Catalysed by 3-hydroxyacyl-CoA dehydrogenase / enoyl-CoA hydratase / 3-hydroxybutyryl-CoA epimerase: lp12_1534.
* (3S)-3-Hydroxyadipyl-CoA <=> 3-Oxoadipyl-CoA. (3S)-3-Hydroxyadipyl-CoA + NAD+ <=> 3-Oxoadipyl-CoA + NADH + H+ (R06941, EC 1.1.1.157, 1.1.1.35). Catalysed by 3-hydroxybutyryl-CoA dehydrogenase: lp12_1881; 3-hydroxyacyl-CoA dehydrogenase / enoyl-CoA hydratase / 3-hydroxybutyryl-CoA epimerase: lp12_1534.
* 3-Oxoadipyl-CoA <=> Succinyl-CoA. Succinyl-CoA + Acetyl-CoA <=> CoA + 3-Oxoadipyl-CoA (R00829, EC 2.3.1.16). Catalysed by acetyl-CoA acyltransferase: lp12_1291.
* Coproporphyrin III <=> Fe-coproporphyrin III. Fe-coproporphyrin III + 2 H+ <=> Coproporphyrin III + Fe2+ (R11329, EC 4.99.1.9). Catalysed by protoporphyrin/coproporphyrin ferrochelatase: lp12_0428.
* L-Kynurenine <=> 3-Hydroxy-L-kynurenine. L-Kynurenine + Oxygen + NADPH + H+ <=> 3-Hydroxy-L-kynurenine + NADP+ + H2O (R01960, EC 1.14.13.9). Catalysed by kynurenine 3-monooxygenase: lp12_0913.
* Glycine <=> Iminoglycine. Glycine + Oxygen <=> Iminoglycine + Hydrogen peroxide (R07463, EC 1.4.3.19). Catalysed by glycine oxidase: lp12_1504.
* Oxaloacetate <=> L-Aspartate. L-Aspartate + 2-Oxoglutarate <=> Oxaloacetate + L-Glutamate (R00355, EC 2.6.1.1). Catalysed by aspartate aminotransferase: lp12_0071, lp12_2525.
* Anthraniloyl-CoA <=> 2-Methylquinolin-4-ol. Anthraniloyl-CoA + 2 Malonyl-CoA <=> 2-Methylquinolin-4-ol + 3 CO2 + 3 CoA (R12049, EC 2.3.1.-). Catalysed by acyl carrier protein: lp12_1334, lp12_2225.
* Indoleglycerol phosphate <=> Indole. Indoleglycerol phosphate <=> Indole + D-Glyceraldehyde 3-phosphate (R02340, EC 4.2.1.20). Catalysed by tryptophan synthase alpha chain: lp12_1243; tryptophan synthase beta chain: lp12_1242.
* Nitric oxide <=> Nitrous oxide. 2 Nitric oxide + 2 Ferrocytochrome c + 2 H+ <=> Nitrous oxide + 2 Ferricytochrome c + H2O (R00294, EC 1.7.2.5). Catalysed by nitric oxide reductase subunit B: lp12_2228.
* Acetate <=> Acetyl-CoA. ATP + Acetate + CoA <=> AMP + Diphosphate + Acetyl-CoA (R00235, EC 6.2.1.1). Catalysed by acetyl-CoA synthetase: lp12_0128.
* Thiamin monophosphate <=> Thiamine. Thiamin monophosphate + H2O <=> Thiamine + Orthophosphate (R02135, EC 3.1.3.100). Catalysed by ribosome biogenesis GTPase / thiamine phosphate phosphatase: lp12_2735.
* Thiamine <=> Thiamin diphosphate. ATP + Thiamine <=> AMP + Thiamin diphosphate (R00619, EC 2.7.6.2). Catalysed by thiamine pyrophosphokinase: lp12_2489.
* Pyridoxal phosphate <=> 4-Amino-2-methyl-5-(phosphooxymethyl)pyrimidine. Pyridoxal phosphate + L-Histidine <=> 4-Amino-2-methyl-5-(phosphooxymethyl)pyrimidine (R10686). Catalysed by pyrimidine precursor biosynthesis enzyme: lp12_1503.
* UDP-N-acetyl-alpha-D-glucosamine <=> UDP-2-acetamido-2,6-dideoxy-beta-L-arabino-hexos-4-ulose. UDP-N-acetyl-alpha-D-glucosamine <=> UDP-2-acetamido-2,6-dideoxy-beta-L-arabino-hexos-4-ulose + H2O (R09697, EC 4.2.1.115). Catalysed by UDP-N-acetylglucosamine 4,6-dehydratase: lp12_0789.
* 7,8-Dihydroneopterin 3'-triphosphate <=> 6-Pyruvoyltetrahydropterin. 7,8-Dihydroneopterin 3'-triphosphate <=> 6-Pyruvoyltetrahydropterin + Triphosphate (R04286, EC 4.2.3.12). Catalysed by 6-pyruvoyltetrahydropterin/6-carboxytetrahydropterin synthase: lp12_2854.
* Ammonia <=> L-Glutamine. ATP + L-Glutamate + Ammonia <=> ADP + Orthophosphate + L-Glutamine (R00253, EC 6.3.1.2). Catalysed by glutamine synthetase: lp12_1302, lp12_2244.
* UDP-2,4-bis(acetamido)-2,4,6-trideoxy-beta-L-altropyranose <=> 2,4-Bis(acetamido)-2,4,6-trideoxy-beta-L-altropyranose. UDP-2,4-bis(acetamido)-2,4,6-trideoxy-beta-L-altropyranose + H2O <=> 2,4-Bis(acetamido)-2,4,6-trideoxy-beta-L-altropyranose + UDP (R09834, EC 3.6.1.57). Catalysed by UDP-2,4-diacetamido-2,4,6-trideoxy-beta-L-altropyranose hydrolase: lp12_0780.
* (2R)-3-Sulfolactate <=> 3-Sulfopyruvate. (2R)-3-Sulfolactate + NAD+ <=> 3-Sulfopyruvate + NADH + H+ (R07136, EC 1.1.1.37). Catalysed by malate dehydrogenase: lp12_2345.
* N-Acetylornithine <=> L-Ornithine. N-Acetylornithine + H2O <=> Acetate + L-Ornithine (R00669, EC 3.5.1.16). Catalysed by acetylornithine deacetylase: lp12_1144.
* Sedoheptulose 7-phosphate <=> D-glycero-beta-D-manno-Heptose 7-phosphate (R05645, EC 5.3.1.28). Catalysed by D-sedoheptulose 7-phosphate isomerase: lp12_2985.
* D-glycero-beta-D-manno-Heptose 1,7-bisphosphate <=> D-glycero-beta-D-manno-Heptose 1-phosphate. D-glycero-beta-D-manno-Heptose 1,7-bisphosphate + H2O <=> D-glycero-beta-D-manno-Heptose 1-phosphate + Orthophosphate (R05647, EC 3.1.3.82). Catalysed by D-glycero-D-manno-heptose 1,7-bisphosphate phosphatase: lp12_1777.
* 3-Oxopropanoate <=> Acetyl-CoA. 3-Oxopropanoate + CoA + NAD+ <=> Acetyl-CoA + CO2 + NADH + H+ (R00705, EC 1.2.1.18, 1.2.1.27). Catalysed by malonate-semialdehyde dehydrogenase (acetylating) / methylmalonate-semialdehyde dehydrogenase: lp12_0130.
* 3-Oxopropanoate <=> Acetyl-CoA. 3-Oxopropanoate + CoA + NADP+ <=> Acetyl-CoA + CO2 + NADPH + H+ (R00706, EC 1.2.1.18). Catalysed by malonate-semialdehyde dehydrogenase (acetylating) / methylmalonate-semialdehyde dehydrogenase: lp12_0130.
* O-Phospho-L-homoserine <=> L-Threonine. O-Phospho-L-homoserine + H2O <=> L-Threonine + Orthophosphate (R01466, EC 4.2.3.1). Catalysed by threonine synthase: lp12_1581.
* L-Serine <=> Pyruvate. L-Serine <=> Pyruvate + Ammonia (R00220, EC 4.3.1.17). Catalysed by L-serine dehydratase: lp12_0811.
* 8-Amino-7-(carboxyamino)nonanoate <=> Dethiobiotin. 8-Amino-7-(carboxyamino)nonanoate + ATP <=> Dethiobiotin + ADP + Orthophosphate (R12934, EC 6.3.3.3). Catalysed by dethiobiotin synthetase: lp12_1413.
* CDP-4-dehydro-6-deoxy-D-glucose <=> CDP-4-dehydro-3,6-dideoxy-D-glucose. CDP-4-dehydro-3,6-dideoxy-D-glucose + NAD+ + H2O <=> CDP-4-dehydro-6-deoxy-D-glucose + NADH + H+ (R03391, EC 1.17.1.1). Catalysed by CDP-4-dehydro-6-deoxyglucose reductase, E3: lp12_2921.
* CDP-4-dehydro-6-deoxy-D-glucose <=> CDP-4-dehydro-3,6-dideoxy-D-glucose. CDP-4-dehydro-3,6-dideoxy-D-glucose + NADP+ + H2O <=> CDP-4-dehydro-6-deoxy-D-glucose + NADPH + H+ (R03392, EC 1.17.1.1). Catalysed by CDP-4-dehydro-6-deoxyglucose reductase, E3: lp12_2921.
* UDP-2-acetamido-2-deoxy-alpha-D-ribo-hex-3-uluronate <=> UDP-2-acetamido-3-amino-2,3-dideoxy-alpha-D-glucuronate. UDP-2-acetamido-2-deoxy-alpha-D-ribo-hex-3-uluronate + L-Glutamate <=> UDP-2-acetamido-3-amino-2,3-dideoxy-alpha-D-glucuronate + 2-Oxoglutarate (R10141, EC 2.6.1.98). Catalysed by UDP-2-acetamido-2-deoxy-ribo-hexuluronate aminotransferase: lp12_1362.
* 1D-myo-Inositol 3-phosphate <=> myo-Inositol. 1D-myo-Inositol 3-phosphate + H2O <=> myo-Inositol + Orthophosphate (R01187, EC 3.1.3.25). Catalysed by myo-inositol-1(or 4)-monophosphatase: lp12_1686.
* L-Arginine <=> Agmatine. L-Arginine <=> Agmatine + CO2 (R00566, EC 4.1.1.19). Catalysed by arginine decarboxylase: lp12_0006.
* (S)-Malate <=> Pyruvate + CO2. (S)-Malate + NADP+ <=> Pyruvate + CO2 + NADPH + H+ (R00216, EC 1.1.1.40). Catalysed by malate dehydrogenase (oxaloacetate-decarboxylating)(NADP+): lp12_0658.
* UDP-alpha-D-galactose <=> UDP-glucose. UDP-glucose <=> UDP-alpha-D-galactose (R00291, EC 5.1.3.2). Catalysed by UDP-glucose 4-epimerase: lp12_0850.
* 1-Acyl-sn-glycerol 3-phosphate <=> Phosphatidate. Phosphatidate + CoA <=> 1-Acyl-sn-glycerol 3-phosphate + Acyl-CoA (R02241, EC 2.3.1.51). Catalysed by 1-acyl-sn-glycerol-3-phosphate acyltransferase: lp12_0556.
* (S)-1-Pyrroline-5-carboxylate <=> L-Proline. L-Proline + NAD+ <=> (S)-1-Pyrroline-5-carboxylate + NADH + H+ (R01248, EC 1.5.1.2). Catalysed by pyrroline-5-carboxylate reductase: lp12_1956.
* 3-Phosphonooxypyruvate <=> O-Phospho-L-serine. O-Phospho-L-serine + 2-Oxoglutarate <=> 3-Phosphonooxypyruvate + L-Glutamate (R04173, EC 2.6.1.52). Catalysed by phosphoserine aminotransferase: lp12_1356.
* Prephenate <=> Phenylpyruvate. Prephenate <=> Phenylpyruvate + H2O + CO2 (R01373, EC 4.2.1.51). Catalysed by prephenate dehydratase: lp12_2524.
* Phenylpyruvate <=> L-Phenylalanine. L-Phenylalanine + 2-Oxoglutarate <=> Phenylpyruvate + L-Glutamate (R00694, EC 2.6.1.1, 2.6.1.9). Catalysed by aspartate aminotransferase: lp12_0071, lp12_2525; histidinol-phosphate aminotransferase: lp12_1179, lp12_1938.
* alpha-D-Glucose 6-phosphate <=> D-Glucose 1-phosphate. D-Glucose 1-phosphate <=> alpha-D-Glucose 6-phosphate (R00959, EC 5.4.2.2). Catalysed by phosphomannomutase / phosphoglucomutase: lp12_2478.
* N5-Citryl-D-ornithine + Citrate <=> Staphyloferrin A. N5-Citryl-D-ornithine + Citrate + ATP <=> Staphyloferrin A + AMP + Diphosphate (R12354, EC 6.3.2.57). Catalysed by staphyloferrin A synthase: lp12_1263.
* L-Arogenate <=> L-Phenylalanine. L-Arogenate <=> L-Phenylalanine + H2O + CO2 (R00691, EC 4.2.1.51). Catalysed by prephenate dehydratase: lp12_2524.
* O-Acetyl-L-serine + Hydrogen sulfide <=> L-Cysteine. O-Acetyl-L-serine + Hydrogen sulfide <=> L-Cysteine + Acetate (R00897, EC 2.5.1.47). Catalysed by cysteine synthase: lp12_2943.
* Sphingosine 1-phosphate <=> Ethanolamine phosphate. Sphingosine 1-phosphate <=> Ethanolamine phosphate + Hexadecenal (R06516, EC 4.1.2.27). Catalysed by sphinganine-1-phosphate aldolase: lp12_2168.
* Betaine aldehyde <=> Betaine. Betaine aldehyde + NAD+ + H2O <=> Betaine + NADH + 2 H+ (R02565, EC 1.2.1.8). Catalysed by betaine-aldehyde dehydrogenase: lp12_0242.
* Betaine aldehyde <=> Betaine. Betaine aldehyde + NADP+ + H2O <=> Betaine + NADPH + 2 H+ (R02566, EC 1.2.1.8). Catalysed by betaine-aldehyde dehydrogenase: lp12_0242.
* D-Glucose 1-phosphate <=> D-Glucose 6-phosphate (R08639, EC 5.4.2.2). Catalysed by phosphomannomutase / phosphoglucomutase: lp12_2478.
* Hexadecanoic acid <=> Palmitoyl-CoA. ATP + Hexadecanoic acid + CoA <=> AMP + Palmitoyl-CoA + Diphosphate (R01280, EC 6.2.1.3). Catalysed by long-chain-fatty-acid---CoA ligase: lp12_0975, lp12_1105, lp12_1492, lp12_2222.
* Ubiquinone + NADH + H+ => Ubiquinol + NAD+. Ubiquinone + NADH + H+ + 4 H+ <=> Ubiquinol + NAD+ + 4 H+ (R11945, EC 7.1.1.2). Catalysed by NADH-quinone oxidoreductase subunit A: lp12_2780; NADH-quinone oxidoreductase subunit B: lp12_2779; NADH-quinone oxidoreductase subunit C: lp12_2778; NADH-quinone oxidoreductase subunit D: lp12_2777; NADH-quinone oxidoreductase subunit E: lp12_2776; NADH-quinone oxidoreductase subunit F: lp12_2775; NADH-quinone oxidoreductase subunit G: lp12_2774; NADH-quinone oxidoreductase subunit H: lp12_2773; NADH-quinone oxidoreductase subunit I: lp12_2772; NADH-quinone oxidoreductase subunit J: lp12_2771; NADH-quinone oxidoreductase subunit K: lp12_2770; NADH-quinone oxidoreductase subunit L: lp12_2769; NADH-quinone oxidoreductase subunit M: nuoM (lp12_2768); NADH-quinone oxidoreductase subunit N: lp12_2767.
* D-Ribose 5-phosphate <=> 5-Phospho-alpha-D-ribose 1-diphosphate. ATP + D-Ribose 5-phosphate <=> AMP + 5-Phospho-alpha-D-ribose 1-diphosphate (R01049, EC 2.7.6.1). Catalysed by ribose-phosphate pyrophosphokinase: lp12_0548.
* 2-Oxoadipate <=> Glutaryl-CoA. 2-Oxoadipate + CoA + NAD+ <=> Glutaryl-CoA + CO2 + NADH + H+ (R01933, EC 1.2.1.-). Catalysed by dihydrolipoyl dehydrogenase: lp12_1440; 2-oxoglutarate dehydrogenase E2 component (dihydrolipoamide succinyltransferase): lp12_0538.
* Malonyl-[acyl-carrier protein] + Hexadecanoyl-[acp] <=> 3-Oxostearoyl-[acp]. Hexadecanoyl-[acp] + Malonyl-[acyl-carrier protein] <=> 3-Oxostearoyl-[acp] + Acyl-carrier protein + CO2 (R07762, EC 2.3.1.179, 2.3.1.41). Catalysed by 3-oxoacyl-[acyl-carrier-protein] synthase I: lp12_0362, lp12_0363; 3-oxoacyl-[acyl-carrier-protein] synthase II: lp12_0103, lp12_1335, lp12_1878.
* 3-Oxostearoyl-[acp] <=> (3R)-3-Hydroxyoctadecanoyl-[acyl-carrier protein]. 3-Oxostearoyl-[acp] + NADPH + H+ <=> (3R)-3-Hydroxyoctadecanoyl-[acyl-carrier protein] + NADP+ (R07763, EC 1.1.1.100). Catalysed by 3-oxoacyl-[acyl-carrier protein] reductase: lp12_1333, lp12_2223.
* (3R)-3-Hydroxyoctadecanoyl-[acyl-carrier protein] <=> (2E)-Octadecenoyl-[acp]. (3R)-3-Hydroxyoctadecanoyl-[acyl-carrier protein] <=> (2E)-Octadecenoyl-[acp] + H2O (R07764, EC 2.3.1.-, 4.2.1.-). Catalysed by 3-hydroxyacyl-[acyl-carrier-protein] dehydratase: lp12_0514.
* (2E)-Octadecenoyl-[acp] <=> Octadecanoyl-[acyl-carrier protein]. (2E)-Octadecenoyl-[acp] + NADH + H+ <=> Octadecanoyl-[acyl-carrier protein] + NAD+ (R07765, EC 1.3.1.9). Catalysed by enoyl-[acyl-carrier protein] reductase I: lp12_1793.
* Retinol <=> Retinal. Retinol + NAD+ <=> Retinal + NADH + H+ (R02124, EC 1.1.1.1). Catalysed by alcohol dehydrogenase, propanol-preferring: lp12_2484.
* CoA <=> Acyl-carrier protein. CoA + Apo-[acyl-carrier protein] <=> Adenosine 3',5'-bisphosphate + Acyl-carrier protein (R01625, EC 2.7.8.-). Catalysed by 4'-phosphopantetheinyl transferase: lp12_0804.
* Acetoacetyl-CoA <=> Acetoacetate. ATP + Acetoacetate + CoA <=> AMP + Diphosphate + Acetoacetyl-CoA (R01357, EC 6.2.1.16). Catalysed by acetoacetyl-CoA synthetase: lp12_1770.
* Acetoacetyl-CoA <=> (S)-3-Hydroxybutanoyl-CoA. (S)-3-Hydroxybutanoyl-CoA + NADP+ <=> Acetoacetyl-CoA + NADPH + H+ (R01976, EC 1.1.1.157). Catalysed by 3-hydroxybutyryl-CoA dehydrogenase: lp12_1881.
* (S)-3-Hydroxybutanoyl-CoA <=> (R)-3-Hydroxybutanoyl-CoA (R03276, EC 5.1.2.3). Catalysed by 3-hydroxyacyl-CoA dehydrogenase / enoyl-CoA hydratase / 3-hydroxybutyryl-CoA epimerase: lp12_1534.
* (R)-3-Hydroxybutanoyl-CoA <=> Poly-beta-hydroxybutyrate. n (R)-3-Hydroxybutanoyl-CoA <=> Poly-beta-hydroxybutyrate + n CoA (R04254, EC 2.3.1.304). Catalysed by poly[(R)-3-hydroxyalkanoate] polymerase subunit PhaC: lp12_0605, lp12_1074, phbC (lp12_2252).
* 3-Oxopropanoate <=> beta-Alanine. beta-Alanine + 2-Oxoglutarate <=> 3-Oxopropanoate + L-Glutamate (R00908, EC 2.6.1.19). Catalysed by 4-aminobutyrate aminotransferase / (S)-3-amino-2-methylpropionate transaminase / 5-aminovalerate transaminase: lp12_0243.
* Propanoyl-CoA <=> Propanoyl phosphate. Propanoyl-CoA + Orthophosphate <=> Propanoyl phosphate + CoA (R00921, EC 2.3.1.8). Catalysed by phosphate acetyltransferase: lp12_2253.
* Propanoyl-CoA <=> 2-Methylacetoacetyl-CoA. Propanoyl-CoA + Acetyl-CoA <=> CoA + 2-Methylacetoacetyl-CoA (R00927, EC 2.3.1.16). Catalysed by acetyl-CoA acyltransferase: lp12_1291.
* Propanoyl-CoA <=> Enzyme N6-(S-propyldihydrolipoyl)lysine. Propanoyl-CoA + Enzyme N6-(dihydrolipoyl)lysine <=> CoA + Enzyme N6-(S-propyldihydrolipoyl)lysine (R10998, EC 2.3.1.168). Catalysed by 2-oxoisovalerate dehydrogenase E2 component (dihydrolipoyl transacylase): lp12_1498.
* 2,5-Dichloro-4-oxohex-2-enedioate <=> 2,5-Dichloro-carboxymethylenebut-2-en-4-olide. 2,5-Dichloro-carboxymethylenebut-2-en-4-olide + H2O <=> 2,5-Dichloro-4-oxohex-2-enedioate (R06835, EC 3.1.1.45). Catalysed by carboxymethylenebutenolidase: lp12_1573.
* L-Glutamate <=> L-Glutamine. L-Glutamine + H2O <=> L-Glutamate + Ammonia (R00256, EC 3.5.1.2, 6.3.5.5). Catalysed by glutaminase: lp12_0245; carbamoyl-phosphate synthase large subunit: lp12_2618; carbamoyl-phosphate synthase small subunit: lp12_1964; phosphoribosylformylglycinamidine synthase subunit PurQ / glutaminase: lp12_1614.
* L-Glutamate <=> D-Glutamate (R00260, EC 5.1.1.3). Catalysed by glutamate racemase: lp12_2302.
* L-Glutamate <=> (S)-1-Pyrroline-5-carboxylate. (S)-1-Pyrroline-5-carboxylate + NAD+ + 2 H2O <=> L-Glutamate + NADH + H+ (R00707, EC 1.2.1.88). Catalysed by RHH-type transcriptional regulator, proline utilization regulon repressor / proline dehydrogenase / delta 1-pyrroline-5-carboxylate dehydrogenase: lp12_1634.
* 2-Oxoglutarate <=> L-Glutamate. L-Glutamate + NAD+ + H2O <=> 2-Oxoglutarate + Ammonia + NADH + H+ (R00243, EC 1.4.1.2). Catalysed by glutamate dehydrogenase: lp12_0249, lp12_1519.
